AGORA 1.03 Prevotella conceptionensis 9403948: Transport, extracellular
Organism: Prevotella conceptionensis 9403948
114 reactions and 28 genes.

1. meso-2,6-Diaminoheptanedioate transport via proton symport, reversible
   meso-2,6-Diaminoheptanedioate [extracellular space] + H+ [extracellular space] <-> meso-2,6-Diaminoheptanedioate [cytosol] + H+ [cytosol]

2. 2-Demethylmenaquinone 8 uptake via ABC transporter
   2-Demethylmenaquinone 8 [extracellular space] + ATP [cytosol] + H2O [cytosol] -> 2-Demethylmenaquinone 8 [cytosol] + ADP [cytosol] + H+ [cytosol] + phosphate [cytosol]

3. 2-Oxobutanoate transport via proton symport, reversible
   2-Oxobutanoate [extracellular space] + H+ [extracellular space] <-> 2-Oxobutanoate [cytosol] + H+ [cytosol]

4. 4-aminobenzoic acid transport via proton symport
   4-Aminobenzoate [extracellular space] + H+ [extracellular space] -> 4-Aminobenzoate [cytosol] + H+ [cytosol]

5. 4-Hydroxybenzoate transport via proton symport
   4-hydroxybenzoate [extracellular space] + H+ [extracellular space] <-> 4-hydroxybenzoate [cytosol] + H+ [cytosol]

6. Acetaldehyde Reversible Transport
   acetaldehyde [extracellular space] <-> acetaldehyde [cytosol]

7. N-acetyl-D-mannosamine proton symport
   N-acetyl-D-mannosamine [extracellular space] + H+ [extracellular space] <-> N-acetyl-D-mannosamine [cytosol] + H+ [cytosol]
   Genes: unknown gene

8. Acetate Reversible Transport via Proton Symport
   acetate [extracellular space] + H+ [extracellular space] <-> acetate [cytosol] + H+ [cytosol]

9. adenine transport in via proton symport, reversible
   Adenine [extracellular space] + H+ [extracellular space] <-> Adenine [cytosol] + H+ [cytosol]

10. Adenosine Transport Cnt3
   Adenosine [extracellular space] + H+ [extracellular space] <-> Adenosine [cytosol] + H+ [cytosol]
   Genes: g.25401.CDS.2465

11. Adenosylcobalamin transport via ABC system
   Adenosylcobalamin [extracellular space] + ATP [cytosol] + H2O [cytosol] -> Adenosylcobalamin [cytosol] + ADP [cytosol] + H+ [cytosol] + phosphate [cytosol]
   Genes: g.25401.CDS.2683 and unknown gene and g.25401.CDS.2566

12. L-alanyl-L-aspartate transport via ABC system
   L-alanyl-L-aspartate [extracellular space] + ATP [cytosol] + H2O [cytosol] -> ADP [cytosol] + L-alanyl-L-aspartate [cytosol] + H+ [cytosol] + phosphate [cytosol]
   Genes: g.25401.CDS.1084

13. L-alanyl-L-glutamine transport via ABC system
   L-alanyl-L-glutamine [extracellular space] + ATP [cytosol] + H2O [cytosol] -> ADP [cytosol] + L-alanyl-L-glutamine [cytosol] + H+ [cytosol] + phosphate [cytosol]
   Genes: g.25401.CDS.1084

14. L-alanyl-L-glutamate transport via ABC system
   L-alanyl-L-glutamate [extracellular space] + ATP [cytosol] + H2O [cytosol] -> ADP [cytosol] + L-alanyl-L-glutamate [cytosol] + H+ [cytosol] + phosphate [cytosol]
   Genes: g.25401.CDS.1084

15. L-alanylglycine transport via ABC system
   L-alanylglycine [extracellular space] + ATP [cytosol] + H2O [cytosol] -> ADP [cytosol] + L-alanylglycine [cytosol] + H+ [cytosol] + phosphate [cytosol]
   Genes: g.25401.CDS.1084

16. L-alanyl-L-histidine transport via ABC system
   L-alanyl-L-histidine [extracellular space] + ATP [cytosol] + H2O [cytosol] -> ADP [cytosol] + L-alanyl-L-histidine [cytosol] + H+ [cytosol] + phosphate [cytosol]
   Genes: g.25401.CDS.1084

17. L-alanyl-L-leucine transport via ABC system
   L-alanyl-L-leucine [extracellular space] + ATP [cytosol] + H2O [cytosol] -> ADP [cytosol] + L-alanyl-L-leucine [cytosol] + H+ [cytosol] + phosphate [cytosol]
   Genes: g.25401.CDS.1084

18. L-alanyl-L-threonine transport via ABC system
   L-alanyl-L-threonine [extracellular space] + ATP [cytosol] + H2O [cytosol] -> ADP [cytosol] + L-alanyl-L-threonine [cytosol] + H+ [cytosol] + phosphate [cytosol]
   Genes: g.25401.CDS.1084

19. L-Alanine Reversible Transport via Proton Symport
   L-alanine [extracellular space] + H+ [extracellular space] <-> L-alanine [cytosol] + H+ [cytosol]

20. AMP transport in via proton symport, irreversible
   AMP [extracellular space] + H+ [extracellular space] -> AMP [cytosol] + H+ [cytosol]

21. L arginine transport in via proton symport
   L-argininium(1+) [extracellular space] + H+ [extracellular space] -> L-argininium(1+) [cytosol] + H+ [cytosol]

22. L-asparagine reversible transport via proton symport
   L-asparagine [extracellular space] + H+ [extracellular space] <-> L-asparagine [cytosol] + H+ [cytosol]

23. L-aspartate reversible transport via proton symport
   L-aspartate(1-) [extracellular space] + H+ [extracellular space] <-> L-aspartate(1-) [cytosol] + H+ [cytosol]

24. Calcium transport via proton antiport, irreversible
   calcium(2+) [extracellular space] + H+ [cytosol] -> calcium(2+) [cytosol] + H+ [extracellular space]
   Genes: unknown gene

25. Cob(1)alamin transport via ABC system, EC 3.6.3.33
   ATP [cytosol] + Cob(I)alamin [extracellular space] + H2O [cytosol] -> ADP [cytosol] + Cob(I)alamin [cytosol] + H+ [cytosol] + phosphate [cytosol]
   Genes: unknown gene and g.25401.CDS.2566 and unknown gene and g.25401.CDS.2683

26. Cob(II)alamin transport via ABC system
   ATP [cytosol] + Cob(II)alamin [extracellular space] + H2O [cytosol] -> ADP [cytosol] + Cob(II)alamin [cytosol] + H+ [cytosol] + phosphate [cytosol]
   Genes: g.25401.CDS.2566 and unknown gene and g.25401.CDS.2683

27. cadmium transport out via ABC system, EC 3.6.3.3, 3.6.3.46
   ATP [cytosol] + Cadmium [cytosol] + H2O [cytosol] -> ADP [cytosol] + Cadmium [extracellular space] + H+ [cytosol] + phosphate [cytosol]
   Genes: g.25401.CDS.1800 or g.25401.CDS.755

28. L-cysteinylglycine transport via ABC system
   ATP [cytosol] + L-cysteinylglycine [extracellular space] + H2O [cytosol] -> ADP [cytosol] + L-cysteinylglycine [cytosol] + H+ [cytosol] + phosphate [cytosol]
   Genes: g.25401.CDS.1084

29. CO2 Transporter via Diffusion
   CO2 [extracellular space] <-> CO2 [cytosol]
   Genes: unknown gene

30. chromate transport out via proton antiport
   chromate [cytosol] + H+ [extracellular space] <-> chromate [extracellular space] + H+ [cytosol]
   Genes: g.25401.CDS.3804 or g.25401.CDS.3107

31. cytosine transport in via proton symport
   cytosine [extracellular space] + H+ [extracellular space] -> cytosine [cytosol] + H+ [cytosol]

32. L-cysteine reversible transport via proton symport
   L-cysteine [extracellular space] + H+ [extracellular space] <-> L-cysteine [cytosol] + H+ [cytosol]

33. Cytidine Transport in via Proton Symport, Reversible
   Cytidine [extracellular space] + H+ [extracellular space] <-> Cytidine [cytosol] + H+ [cytosol]
   Genes: g.25401.CDS.2465

34. Cobalt transport via ABC system
   ATP [cytosol] + Co2+ [extracellular space] + H2O [cytosol] -> ADP [cytosol] + Co2+ [cytosol] + H+ [cytosol] + phosphate [cytosol]

35. deoxyadenosine transport in via proton symport reversible
   2-deoxyadenosine [extracellular space] + H+ [extracellular space] <-> 2-deoxyadenosine [cytosol] + H+ [cytosol]
   Genes: g.25401.CDS.2465 and unknown gene

36. deoxycytidine transport in via proton symport reversible
   Deoxycytidine [extracellular space] + H+ [extracellular space] <-> Deoxycytidine [cytosol] + H+ [cytosol]
   Genes: g.25401.CDS.2465

37. Fatty acid (dodecanoate) transport via facilitated irreversible diffusion
   laurate [extracellular space] <-> laurate [cytosol]
   Genes: unknown gene

38. deoxyguanosine transport in via proton symport
   Deoxyguanosine [extracellular space] + H+ [extracellular space] -> Deoxyguanosine [cytosol] + H+ [cytosol]
   Genes: g.25401.CDS.2465

39. deoxyinosine transport in via proton symport
   Deoxyinosine [extracellular space] + H+ [extracellular space] -> Deoxyinosine [cytosol] + H+ [cytosol]
   Genes: g.25401.CDS.2465

40. deoxyuridine transport in via proton symport
   Deoxyuridine [extracellular space] + H+ [extracellular space] -> Deoxyuridine [cytosol] + H+ [cytosol]
   Genes: g.25401.CDS.2465

41. D-Lactate Transport via Proton Symport
   H+ [extracellular space] + (R)-lactate [extracellular space] <-> H+ [cytosol] + (R)-lactate [cytosol]

42. iron (II) transport via ABC system
   ATP [cytosol] + Fe2+ [extracellular space] + H2O [cytosol] -> ADP [cytosol] + Fe2+ [cytosol] + H+ [cytosol] + phosphate [cytosol]
   Genes: g.25401.CDS.508 or g.25401.CDS.3141

43. Fe2 NAD oxidoreductase
   2 Fe2+ + H+ + NAD+ <-> 2 Fe3+ + NADH  (cytosol)
   Genes: g.25401.CDS.95

44. iron (III) transport via ABC system, EC 3.6.3.30
   ATP [cytosol] + Fe3+ [extracellular space] + H2O [cytosol] -> ADP [cytosol] + Fe3+ [cytosol] + H+ [cytosol] + phosphate [cytosol]
   Genes: unknown gene

45. Folate transport via proton simport
   Folate [extracellular space] + H+ [extracellular space] <-> Folate [cytosol] + H+ [cytosol]
   Genes: unknown gene

46. formate transport in via proton symport
   Formate [extracellular space] + H+ [extracellular space] <-> Formate [cytosol] + H+ [cytosol]

47. L-glutamine reversible transport via proton symport
   L-glutamine [extracellular space] + H+ [extracellular space] <-> L-glutamine [cytosol] + H+ [cytosol]

48. L-glutamate transport via proton symport, reversible
   L-glutamate(1-) [extracellular space] + H+ [extracellular space] <-> L-glutamate(1-) [cytosol] + H+ [cytosol]

49. Glycyl-L-asparagine transport via ABC system
   ATP [cytosol] + Glycyl-L-asparagine [extracellular space] + H2O [cytosol] -> ADP [cytosol] + Glycyl-L-asparagine [cytosol] + H+ [cytosol] + phosphate [cytosol]
   Genes: g.25401.CDS.1084

50. Glycyl-L-aspartate transport via ABC system
   ATP [cytosol] + Glycyl-L-aspartate [extracellular space] + H2O [cytosol] -> ADP [cytosol] + Glycyl-L-aspartate [cytosol] + H+ [cytosol] + phosphate [cytosol]
   Genes: g.25401.CDS.1084

51. Gly-Cys ABC transporter
   ATP [cytosol] + Gly-Cys [extracellular space] + H2O [cytosol] -> ADP [cytosol] + Gly-Cys [cytosol] + H+ [cytosol] + phosphate [cytosol]
   Genes: g.25401.CDS.1084

52. Glycerol Transport via Channel
   Glycerol [cytosol] <-> Glycerol [extracellular space]

53. Glycyl-L-glutamine transport via ABC system
   ATP [cytosol] + Glycyl-L-glutamine [extracellular space] + H2O [cytosol] -> ADP [cytosol] + Glycyl-L-glutamine [cytosol] + H+ [cytosol] + phosphate [cytosol]
   Genes: g.25401.CDS.1084

54. Glycyl-L-glutamate transport via ABC system
   ATP [cytosol] + Glycyl-L-glutamate [extracellular space] + H2O [cytosol] -> ADP [cytosol] + Glycyl-L-glutamate [cytosol] + H+ [cytosol] + phosphate [cytosol]
   Genes: g.25401.CDS.1084

55. Transport of Glycylleucine by the Apical Pept1 Amino Acid Transporters
   Glycylleucine [extracellular space] + H+ [extracellular space] -> Glycylleucine [cytosol] + H+ [cytosol]
   Genes: g.25401.CDS.1084

56. Glycyl-L-methionine transport via ABC system
   ATP [cytosol] + Glycyl-L-methionine [extracellular space] + H2O [cytosol] -> ADP [cytosol] + Glycyl-L-methionine [cytosol] + H+ [cytosol] + phosphate [cytosol]
   Genes: g.25401.CDS.1084

57. Glycyl-L-phenylalanine transport via ABC system
   ATP [cytosol] + Glycylphenylalanine [extracellular space] + H2O [cytosol] -> ADP [cytosol] + Glycylphenylalanine [cytosol] + H+ [cytosol] + phosphate [cytosol]
   Genes: g.25401.CDS.1084

58. Glycyl-L-proline transport via ABC system
   ATP [cytosol] + Glycylproline [extracellular space] + H2O [cytosol] -> ADP [cytosol] + Glycylproline [cytosol] + H+ [cytosol] + phosphate [cytosol]
   Genes: g.25401.CDS.1084

59. Glycyl-L-tyrosine transport via ABC system
   ATP [cytosol] + Glycyl-L-tyrosine [extracellular space] + H2O [cytosol] -> ADP [cytosol] + Glycyl-L-tyrosine [cytosol] + H+ [cytosol] + phosphate [cytosol]
   Genes: g.25401.CDS.1084

60. Glycine Reversible Transport via Proton Symport
   Glycine [extracellular space] + H+ [extracellular space] <-> Glycine [cytosol] + H+ [cytosol]

61. Guanosine Transport in via Proton Symport Reversible
   Guanosine [extracellular space] + H+ [extracellular space] <-> Guanosine [cytosol] + H+ [cytosol]
   Genes: g.25401.CDS.2465

62. Transport of Guanine
   Guanine [extracellular space] <-> Guanine [cytosol]

63. guanine transport in via proton symport
   Guanine [extracellular space] + H+ [extracellular space] -> Guanine [cytosol] + H+ [cytosol]

64. H2O Transport via Diffusion
   H2O [extracellular space] <-> H2O [cytosol]
   Genes: unknown gene

65. Heme transport via ABC system, EC 3.6.3.41
   ATP [cytosol] + H2O [cytosol] + Protoheme [extracellular space] -> ADP [cytosol] + H+ [cytosol] + Protoheme [cytosol] + phosphate [cytosol]
   Genes: unknown gene

66. Mercury (Hg+2) ABC transporter
   ATP [cytosol] + H2O [cytosol] + Hg2+ [cytosol] -> ADP [cytosol] + H+ [cytosol] + Hg2+ [extracellular space] + phosphate [cytosol]
   Genes: g.25401.CDS.1800 or g.25401.CDS.755

67. L-histidine reversible transport via proton symport
   H+ [extracellular space] + L-histidine [extracellular space] <-> H+ [cytosol] + L-histidine [cytosol]

68. Hypoxanthine transport irreversible
   Hypoxanthine [extracellular space] -> Hypoxanthine [cytosol]
   Genes: g.25401.CDS.360

69. L-isoleucine transport via ABC system
   ATP [cytosol] + H2O [cytosol] + L-isoleucine [extracellular space] -> ADP [cytosol] + H+ [cytosol] + L-isoleucine [cytosol] + phosphate [cytosol]
   Genes: unknown gene

70. Inosine Transport in via Proton Symport, Reversible
   H+ [extracellular space] + Inosine [extracellular space] <-> H+ [cytosol] + Inosine [cytosol]
   Genes: g.25401.CDS.2465

71. potassium proton antiporter
   H+ [extracellular space] + potassium [cytosol] <-> H+ [cytosol] + potassium [extracellular space]
   Genes: g.25401.CDS.3508 or g.25401.CDS.3783

72. L-leucine reversible transport via proton symport
   H+ [extracellular space] + L-leucine [extracellular space] <-> H+ [cytosol] + L-leucine [cytosol]

73. L-lysine transport out via proton antiport reversible
   H+ [extracellular space] + L-lysinium(1+) [cytosol] <-> H+ [cytosol] + L-lysinium(1+) [extracellular space]
   Genes: g.25401.CDS.2318

74. L-Lactate Reversible Transport via Proton Symport
   H+ [extracellular space] + (S)-lactate [extracellular space] <-> H+ [cytosol] + (S)-lactate [cytosol]
   Genes: g.25401.CDS.467

75. L-methionyl-L-alanine transport via ABC system
   ATP [cytosol] + H2O [cytosol] + L-methionyl-L-alanine [extracellular space] -> ADP [cytosol] + H+ [cytosol] + L-methionyl-L-alanine [cytosol] + phosphate [cytosol]
   Genes: g.25401.CDS.1084

76. L-methionine-S-oxide reductase, reversible
   L-Methionine Sulfoxide + Reduced thioredoxin <-> H2O + L-methionine + Oxidized thioredoxin  (cytosol)
   Genes: g.25401.CDS.911

77. L-methionine reversible transport via proton symport
   H+ [extracellular space] + L-methionine [extracellular space] <-> H+ [cytosol] + L-methionine [cytosol]

78. magnesium transport via ABC system, EC 3.6.3.2
   ATP [cytosol] + H2O [cytosol] + magnesium [extracellular space] -> ADP [cytosol] + H+ [cytosol] + magnesium [cytosol] + phosphate [cytosol]
   Genes: unknown gene

79. manganese transport in via proton symport
   H+ [extracellular space] + Mn2+ [extracellular space] -> H+ [cytosol] + Mn2+ [cytosol]
   Genes: unknown gene

80. Nicotinic acid transport by proton symport reversible
   H+ [cytosol] + Nicotinate [cytosol] <-> H+ [extracellular space] + Nicotinate [extracellular space]

81. Sodium Proton Antiporter (H:Na Is 1:1)
   H+ [extracellular space] + Sodium [cytosol] <-> H+ [cytosol] + Sodium [extracellular space]
   Genes: g.25401.CDS.2947 or (g.25401.CDS.2931 or g.25401.CDS.688) or (unknown gene and (g.25401.CDS.2931 or g.25401.CDS.688))

82. Transport of Ammonium ion
   Ammonium [extracellular space] <-> Ammonium [cytosol]

83. O2 Transport (Diffusion)
   O2 [extracellular space] <-> O2 [cytosol]
   Genes: unknown gene

84. Octadecanoate transport via proton symport
   H+ [extracellular space] + octadecanoate (n-C18:0) [extracellular space] -> H+ [cytosol] + octadecanoate (n-C18:0) [cytosol]
   Genes: unknown gene

85. Fatty Acid Transport via Diffusion
   octadecenoate (n-C18:1) [extracellular space] <-> octadecenoate (n-C18:1) [cytosol]

86. orntithine reversible transport in via proton symport
   H+ [extracellular space] + Ornithine [extracellular space] <-> H+ [cytosol] + Ornithine [cytosol]

87. Lead (Pb+2) ABC transporter
   ATP [cytosol] + H2O [cytosol] + Lead [cytosol] -> ADP [cytosol] + H+ [cytosol] + Lead [extracellular space] + phosphate [cytosol]
   Genes: g.25401.CDS.755 or g.25401.CDS.1800

88. L-phenylalanine reversible transport via proton symport
   H+ [extracellular space] + L-phenylalanine [extracellular space] <-> H+ [cytosol] + L-phenylalanine [cytosol]

89. phosphate transport via ABC system, EC 3.6.3.27
   ATP [cytosol] + H2O [cytosol] + phosphate [extracellular space] -> ADP [cytosol] + H+ [cytosol] + 2 phosphate [cytosol]

90. PIt7ir
   3 Sodium [extracellular space] + phosphate [extracellular space] -> 3 Sodium [cytosol] + phosphate [cytosol]
   Genes: g.25401.CDS.698 or g.25401.CDS.370

91. Pantothenate transport via ECF transporter
   ATP [cytosol] + H2O [cytosol] + (R)-Pantothenate [extracellular space] -> ADP [cytosol] + H+ [cytosol] + phosphate [cytosol] + (R)-Pantothenate [cytosol]

92. propionate transporter, irreversible
   propionate [cytosol] -> propionate [extracellular space]

93. L-Proline Reversible Transport via Proton Symport
   H+ [extracellular space] + L-proline [extracellular space] <-> H+ [cytosol] + L-proline [cytosol]

94. Ubiquinone-8 uptake via ABC transporter
   ATP [cytosol] + H2O [cytosol] + Ubiquinone-8 [extracellular space] -> ADP [cytosol] + H+ [cytosol] + phosphate [cytosol] + Ubiquinone-8 [cytosol]

95. riboflavin transport in via proton symport reversible
   H+ [extracellular space] + Riboflavin [extracellular space] <-> H+ [cytosol] + Riboflavin [cytosol]
   Genes: unknown gene

96. L-serine reversible transport via proton symport
   H+ [extracellular space] + L-serine [extracellular space] <-> H+ [cytosol] + L-serine [cytosol]

97. Siroheme transport via ABC system
   ATP [cytosol] + H2O [cytosol] + Siroheme [extracellular space] -> ADP [cytosol] + H+ [cytosol] + phosphate [cytosol] + Siroheme [cytosol]

98. sulfate transport in via proton symport
   H+ [extracellular space] + sulfate [extracellular space] <-> H+ [cytosol] + sulfate [cytosol]
   Genes: unknown gene

99. spermidine transport via ABC system, EC 3.6.3.31
   ATP [cytosol] + H2O [cytosol] + Spermidine [extracellular space] -> ADP [cytosol] + H+ [cytosol] + phosphate [cytosol] + Spermidine [cytosol]
   Genes: unknown gene

100. succinate transport via proton symport
   H+ [extracellular space] + Succinate [extracellular space] <-> H+ [cytosol] + Succinate [cytosol]

101. Thymidine Transport in via Proton Symport Reversible
   H+ [extracellular space] + Thymidine [extracellular space] <-> H+ [cytosol] + Thymidine [cytosol]
   Genes: g.25401.CDS.2465

102. thiamine transport via ABC system
   ATP [cytosol] + H2O [cytosol] + Thiamin [extracellular space] -> ADP [cytosol] + H+ [cytosol] + phosphate [cytosol] + Thiamin [cytosol]

103. L-threonine reversible transport via proton symport
   H+ [extracellular space] + L-threonine [extracellular space] <-> H+ [cytosol] + L-threonine [cytosol]

104. L-tryptophan reversible transport via proton symport
   H+ [extracellular space] + L-tryptophan [extracellular space] <-> H+ [cytosol] + L-tryptophan [cytosol]
   Genes: unknown gene

105. Tetradecanoate transport via proton symport
   H+ [extracellular space] + tetradecanoate (n-C14:0) [extracellular space] -> H+ [cytosol] + tetradecanoate (n-C14:0) [cytosol]
   Genes: unknown gene

106. L-tyrosine reversible transport via proton symport
   H+ [extracellular space] + L-tyrosine [extracellular space] <-> H+ [cytosol] + L-tyrosine [cytosol]

107. uracil transport in via proton symport
   H+ [extracellular space] + uracil [extracellular space] -> H+ [cytosol] + uracil [cytosol]
   Genes: g.25401.CDS.2280

108. Uridine Transport in via Proton Symport Reversible
   H+ [extracellular space] + Uridine [extracellular space] <-> H+ [cytosol] + Uridine [cytosol]
   Genes: g.25401.CDS.2465

109. L-valine transport via ABC system
   ATP [cytosol] + H2O [cytosol] + L-valine [extracellular space] -> ADP [cytosol] + H+ [cytosol] + phosphate [cytosol] + L-valine [cytosol]
   Genes: unknown gene

110. xanthine transport in via proton symport
   H+ [extracellular space] + Xanthine [extracellular space] -> H+ [cytosol] + Xanthine [cytosol]
   Genes: g.25401.CDS.1894

111. zinc transport via ABC system, EC 3.6.3.5
   ATP [cytosol] + H2O [cytosol] + Zinc [extracellular space] -> ADP [cytosol] + H+ [cytosol] + phosphate [cytosol] + Zinc [cytosol]
   Genes: g.25401.CDS.1059 and g.25401.CDS.27 and g.25401.CDS.437

112. Major Facilitator(MFS) TCDB:2.A.1.14.6
   Chloride [extracellular space] <-> Chloride [cytosol]
   Genes: g.25401.CDS.2787

113. Copper transport via ABC system, EC 3.6.3.4
   ATP [cytosol] + Cu2+ [extracellular space] + H2O [cytosol] -> ADP [cytosol] + Cu2+ [cytosol] + H+ [cytosol] + phosphate [cytosol]
   Genes: g.25401.CDS.1800 or g.25401.CDS.755

114. Copper export via ATPase, EC 3.6.3, 3.6.3.4
   ATP [cytosol] + Cu2+ [cytosol] + H2O [cytosol] -> ADP [cytosol] + Cu2+ [extracellular space] + H+ [cytosol] + phosphate [cytosol]
   Genes: g.25401.CDS.1800 or g.25401.CDS.755

Genes: g.25401.CDS.2465, g.25401.CDS.2683, g.25401.CDS.2566, g.25401.CDS.1084, g.25401.CDS.1800, g.25401.CDS.755, g.25401.CDS.3804, g.25401.CDS.3107, g.25401.CDS.95, g.25401.CDS.508, g.25401.CDS.3141, g.25401.CDS.360, g.25401.CDS.3508, g.25401.CDS.3783, g.25401.CDS.2318, g.25401.CDS.467, g.25401.CDS.911, g.25401.CDS.2947, g.25401.CDS.2931, g.25401.CDS.688, g.25401.CDS.698, g.25401.CDS.370, g.25401.CDS.2280, g.25401.CDS.1894, g.25401.CDS.1059, g.25401.CDS.27, g.25401.CDS.437, g.25401.CDS.2787